iSynCJ816_notyet (hongzhonglu/AlphaGEM), a genome-scale metabolic model of an organism or community that the file does not name: subsystems with one or two reactions
The model file names no subsystems; reactions are grouped by the subsystem or pathway that their identifiers have in BiGG, VMH, KEGG or MetaCyc, so a group may be only a fragment of its pathway.

Other
1. Ammomnium proton dissociation
   H+ + Ammonia <=> Ammonium  (cytosol)

Sulfur Cysteine and methionine metabolism
1. Ferredoxin-sulfite reductase, EC 1.8.7.1
   6 Reduced ferredoxin + 8 H+ + Sulfite => 6 Oxidized ferredoxin + 3 H2O + Hydrogen sulfide  (cytosol)
   Genes: sir

Nitrogen metabolism
1. Ferredoxin-nitrate reductase, EC 1.7.7.2
   2 Reduced ferredoxin + 2 H+ + Nitrate => 2 Oxidized ferredoxin + H2O + Nitrite  (cytosol)
   Genes: SGL_RS06575
2. L-glutamate ferredoxin oxidoreductase, EC 1.4.7.1
   2-Oxoglutarate + 2 Reduced ferredoxin + L-Glutamine + 2 H+ => 2 Oxidized ferredoxin + 2 L-Glutamate  (cytosol)
   Genes: SGL_RS17380

Glycerolipid metabolism
1. D-Glyceraldehyde dehydrogenase, EC 1.2.1.3
   D-Glyceraldehyde + H2O + Nicotinamide adenine dinucleotide <=> (R)-Glycerate + 2 H+ + Nicotinamide adenine dinucleotide - reduced  (cytosol)
   Genes: SGL_RS15360
2. Alcohol dehydrogenase  glycerol  NADP, EC 1.1.1.372, 1.1.1.72, 1.1.1.21, 1.1.1.2
   D-Glyceraldehyde + H+ + Nicotinamide adenine dinucleotide phosphate - reduced => Glycerol + Nicotinamide adenine dinucleotide phosphate  (cytosol)
   Genes: SGL_RS11340

Nucleotide sugars metabolism
1. UDPglucose 4-epimerase
   DTDPglucose <=> Dtdp-galactose  (cytosol)
   Genes: galE or galE or SGL_RS03705

Amino acid metabolism: Proline and Arginine metabolism
1. Prolyl 4-hydroxylase, EC 1.14.11.2
   2-Oxoglutarate + O2 + L-Proline => Trans 4 Hydroxy L proline C5H9NO3 + CO2 + Succinate  (cytosol)
   Genes: SGL_RS11700 or SGL_RS13675

Glycogen and sucrose metabolism
1. Sucrose phosphate synthase, EC 2.4.1.14
   D-Fructose 6-phosphate + UDPglucose => H+ + Sucrose 6-phosphate + UDP C9H11N2O12P2  (cytosol)
   Genes: SGL_RS16460
2. Sucrose-phosphate phosphatase, EC 3.1.3.24
   H2O + Sucrose 6-phosphate => Phosphate + Sucrose C12H22O11  (cytosol)
   Genes: SGL_RS11425

Amino acid metabolism: Valine, Leucine and Isoleucine biosynthesis
1. Ketol-acid reductoisomerase
   (S)-2-Aceto-2-hydroxybutanoate => (R)-3-Hydroxy-3-methyl-2-oxopentanoate  (cytosol)
   Genes: ilvC
2. Ketol-acid reductoisomerase, (R)-2,3-Dihydroxy-3-methylpentanoate forming
   (R)-3-Hydroxy-3-methyl-2-oxopentanoate + H+ + Nicotinamide adenine dinucleotide phosphate - reduced => (R)-2,3-Dihydroxy-3-methylpentanoate + Nicotinamide adenine dinucleotide phosphate  (cytosol)
   Genes: ilvC

Glutathione metabolism
1. Glutathione hydralase (periplasmic), EC 3.4.19.13
   Reduced glutathione + H2O => Cys Gly C5H10N2O3S + L-Glutamate  (cytosol)
   Genes: ggt
2. Glutathione peridoxase, EC 1.11.1.9
   2 Reduced glutathione + Hydrogen peroxide => Oxidized glutathione + 2 H2O  (cytosol)
   Genes: SGL_RS11045 or SGL_RS08615

Photosynthesis
1. Mehler reaction, EC 1.6.3.2
   H+ + Nicotinamide adenine dinucleotide phosphate - reduced + 0.5 O2 => H2O + Nicotinamide adenine dinucleotide phosphate  (cytosol)
   Genes: SGL_RS14955 and SGL_RS11685
2. Ferredoxin---NADP+ reductase, EC 1.18.1.2
   2 Reduced ferredoxin + H+ + Nicotinamide adenine dinucleotide phosphate <=> 2 Oxidized ferredoxin + Nicotinamide adenine dinucleotide phosphate - reduced  (cytosol)
   Genes: (SGL_RS13450 and SGL_RS11630 and fldA) or (SGL_RS10530 and SGL_RS11630 and fldA) or (SGL_RS12135 and SGL_RS11630 and fldA) or (SGL_RS06260 and SGL_RS11630 and fldA)

Calvin cycle/Pentose phosphate pathway
1. Phosphoribulokinase, EC 2.7.1.19
   ATP C10H12N5O13P3 + D-Ribulose 5-phosphate => ADP C10H12N5O10P2 + H+ + D-Ribulose 1,5-bisphosphate  (cytosol)
   Genes: SGL_RS11625
2. Phosphoketolase (fructose-6-phosphate utilizing)
   D-Fructose 6-phosphate + Phosphate => Acetyl phosphate + D-Erythrose 4-phosphate + H2O  (cytosol)
   Genes: SGL_RS16950 or SGL_RS18020

NAD Metabolism
1. Nicotinate-mononucleotide adenylyltransferase, EC 6.3.5.1
   ATP C10H12N5O13P3 + Deamino-NAD+ + L-Glutamine + H2O => AMP C10H12N5O7P + L-Glutamate + H+ + Nicotinamide adenine dinucleotide + Diphosphate  (cytosol)
   Genes: SGL_RS11255
2. NMN synthetase, EC 2.4.2.12
   H+ + Nicotinamide + 5-Phospho-alpha-D-ribose 1-diphosphate => NMN C11H14N2O8P + Diphosphate  (cytosol)
   Genes: SGL_RS16035

CoA Biosynthesis
1. 4'-Phosphopantothenate:L-cysteine ligase, EC 6.3.2.5
   D-4'-Phosphopantothenate + ATP C10H12N5O13P3 + L-Cysteine => N-((R)-4-Phosphopantothenoyl)-L-cysteine + AMP C10H12N5O7P + H+ + Diphosphate  (cytosol)
   Genes: coaBC

Pyruvate metabolism/TCA Reactions
1. Phosphoenolpyruvate carboxylase
   Bicarbonate + Phosphoenolpyruvate => Oxaloacetate + Phosphate  (cytosol)
   Genes: SGL_RS11290

Transport, Outer Membrane
1. Bicarbonate transport via diffusion (extracellular to periplasm)
   Bicarbonate [extracellular space] <=> Bicarbonate [periplasm]
2. Co transport via diffusion (extracellular to periplasm)
   Carbon monoxide [extracellular space] <=> Carbon monoxide [periplasm]

Anaplerotic Reactions
1. Malic enzyme (NADP), EC 1.1.1.40
   L-Malate + Nicotinamide adenine dinucleotide phosphate => CO2 + Nicotinamide adenine dinucleotide phosphate - reduced + Pyruvate  (cytosol)
   Genes: SGL_RS02305
2. Inorganic diphosphatase, EC 3.6.1.1
   H2O + Diphosphate => H+ + 2 Phosphate  (cytosol)
   Genes: SGL_RS11485

Photorespiration/Glyoxylate Degredation
1. Oxalate decarboxylase, EC 4.1.1.2
   H+ + Oxalate => CO2 + Formate  (cytosol)
   Genes: SGL_RS06890

Transport, Peroxisomal
1. H transporter, peroxisome
   H+ [cytosol] <=> H+ [peroxisome/glyoxysome]
2. O2 transport glycosome
   O2 [cytosol] => O2 [peroxisome/glyoxysome]

Plastoquinol biosynthesis
1. Hydroxybenzoate nonaprenyltransferase
   4-Hydroxybenzoate + All-trans-Nonaprenyl diphosphate => 3-Nonaprenyl-4-hydroxybenzoate + Diphosphate  (cytosol)
   Genes: SGL_RS16820

Transport, Glycosomal
1. 3-Phospho-D-glycerate transport, glycosome to cytosol
   3-Phospho-D-glycerate [peroxisome/glyoxysome] <=> 3-Phospho-D-glycerate [cytosol]

Transport, glyoxysome
1. 2-Phosphoglycolate transport via passive diffusion, glyoxysomal
   2-Phosphoglycolate [peroxisome/glyoxysome] => 2-Phosphoglycolate [cytosol]

Transport, ABC system
1. Urea transport via ABC system (periplasm)
   ATP C10H12N5O13P3 [cytosol] + H2O [cytosol] + Urea CH4N2O [periplasm] => ADP C10H12N5O10P2 [cytosol] + H+ [cytosol] + Phosphate [cytosol] + Urea CH4N2O [cytosol]
   Genes: urtA and SGL_RS06010 and urtC and urtD and urtE

Phylloquinone biosynthesis
1. Demethylphylloquinone methyltransferase, EC 2.1.1.163
   S-Adenosyl-L-methionine + Demethylphylloquinone => S-Adenosyl-L-homocysteine + H+ + Phylloquinone  (cytosol)
   Genes: SGL_RS03195

Cofactor and Prosthetic Group Biosynthesis, Porphyrin and Chlorophyll Metabolism
1. Precorrin 3A + Oxygen <=> Precorrin 3B (NAD)
   2 H+ + Nicotinamide adenine dinucleotide - reduced + O2 + Precorrin 3 A => H2O + Nicotinamide adenine dinucleotide + Precorrin 3B  (cytosol)
2. Cobaltochelatase, EC 6.6.1.2
   ATP C10H12N5O13P3 + Co2+ + H2O + Hydrogenobyrinate a,c diamide => ADP C10H12N5O10P2 + Cob(II)yrinate a,c diamide + 2 H+ + Phosphate  (cytosol)
   Genes: SGL_RS10270 or cobN

Tyrosine metabolism
1. 4 Hydroxyphenylpyruvateoxygen oxidoreductase, EC 1.13.11.27
   3-(4-Hydroxyphenyl)pyruvate + O2 => CO2 + Homogentisate C8H7O4  (cytosol)
   Genes: hppD
2. 3,4-Dihydroxyphenylethyleneglycol NAD+ oxidoreductase, EC 1.1.1.1
   3,4-Dihydroxymandelaldehyde + H+ + Nicotinamide adenine dinucleotide - reduced <=> 3,4-Dihydroxyphenylethyleneglycol + Nicotinamide adenine dinucleotide  (cytosol)
   Genes: SGL_RS04900

Riboflavin metabolism
1. GTP cyclohydrolase II
   GTP C10H12N5O14P3 + 3 H2O => 2 5 Diamino 6 hydroxy 4 5 phosphoribosylamino pyrimidine C9H14N5O8P + Formate + 2 H+ + Diphosphate  (cytosol)
   Genes: ribA
2. Acid phosphatase (FMN), EC 3.1.3.102, 3.1.3.2
   FMN C17H19N4O9P + H2O => Phosphate + Riboflavin C17H20N4O6  (cytosol)
   Genes: surE

Cofactor biosynthesis: Vitamin B12
1. Precorrin 5 <=> Precorrin 6X, EC 2.1.1.152
   S-Adenosyl-L-methionine + H2O + Precorrin 5 => Acetate + S-Adenosyl-L-homocysteine + H+ + Precorrin 6A  (cytosol)
   Genes: cbiD
2. Precorrin-8X methylmutase, EC 5.4.99.61
   H+ + Precorrin 8 <=> Hydrogenobyrinate  (cytosol)
   Genes: SGL_RS16080 or SGL_RS11320 or SGL_RS10490

Transport, Lysosomal
1. H2O transport, lysosomal
   H2O [cytosol] <=> H2O [lysosome]
   Genes: SGL_RS08525

Sterol Metabolism
1. Squalene synthase, EC 2.5.1.21
   2 Farnesyl diphosphate + H+ + Nicotinamide adenine dinucleotide phosphate - reduced <=> Nicotinamide adenine dinucleotide phosphate + 2 Diphosphate + Squalene C30H50  (cytosol)
   Genes: SGL_RS16655

Heme Degradation
1. Heme oxygenase 1, EC 1.14.99.3
   5 H+ + 3 Nicotinamide adenine dinucleotide phosphate - reduced + 3 O2 + Protoheme C34H30FeN4O4 => Biliverdin cytosol + Carbon monoxide + Fe2+ + 3 H2O + 3 Nicotinamide adenine dinucleotide phosphate  (cytosol)
   Genes: SGL_RS03350 or SGL_RS10385
2. Nad(p)h biliverdin reductase, EC 1.3.1.24
   Biliverdin cytosol + H+ + Nicotinamide adenine dinucleotide phosphate - reduced => Bilirubin cytosol + Nicotinamide adenine dinucleotide phosphate  (cytosol)
   Genes: SGL_RS02995

PHB byosynthesis
1. Acetoacetyl CoA reductase, EC 1.1.1.36
   Acetoacetyl-CoA + H+ + Nicotinamide adenine dinucleotide phosphate - reduced => (R)-3-Hydroxybutyryl-CoA + Nicotinamide adenine dinucleotide phosphate  (cytosol)
   Genes: SGL_RS08625

cyanophycin metabolism
1. Cyanophycin sinthetase
   L-Arginine + L-Aspartate + 2 ATP C10H12N5O13P3 + Cyanophycin (multi-Larginyl-poli [L--aspartic acid]) polimer (n) => 2 ADP C10H12N5O10P2 + Cyanophycin (multi-Larginyl-poli [L--aspartic acid]) polimer (n+2) + 2 H+ + 2 Phosphate  (cytosol)
   Genes: cphA
2. Cyanophycinase
   Cyanophycin (multi-Larginyl-poli [L--aspartic acid]) polimer (n+2) + 2 H2O => L-Arginine + L-Aspartate + Cyanophycin (multi-Larginyl-poli [L--aspartic acid]) polimer (n)  (cytosol)
   Genes: SGL_RS08655

Aminosugar metabolism
1. UDP-N-acetyl-D-glucosamine 2-epimerase (Hydrolysis), EC 5.1.3.7, 5.1.3.14, 3.2.1.183
   H2O + UDP-N-acetyl-D-glucosamine => N-Acetyl-D-mannosamine + H+ + UDP C9H11N2O12P2  (cytosol)
   Genes: SGL_RS15665

Steroid biosynthesis
1. Squalene mutase (cyclizing), EC 5.4.99.17
   Squalene C30H50 => Diploptene  (cytosol)
   Genes: shc
2. Squalene mutase (cyclizing), EC 4.2.1.129
   H2O + Squalene C30H50 => Diplopterol  (cytosol)
   Genes: shc

Polyprenyl Metabolism
1. Decaprenyl synthase, EC 2.5.1.91
   Farnesyl diphosphate + 7 Isopentenyl diphosphate => All trans Decaprenyl diphosphate + 7 Diphosphate  (cytosol)
   Genes: SGL_RS16700
2. Undecaprenyl-diphosphate synthase
   All trans Decaprenyl diphosphate + Isopentenyl diphosphate => Diphosphate + Undecaprenyl diphosphate  (cytosol)
   Genes: SGL_RS16700

Terpenoid Biosynthesis
1. Geranylgeranyl diphosphate reductase, EC 1.3.1.83
   Geranylgeranyl diphosphate C20H33O7P2 + 3 H+ + 3 Nicotinamide adenine dinucleotide phosphate - reduced => 3 Nicotinamide adenine dinucleotide phosphate + Phytyl diphosphate  (cytosol)
   Genes: chlP

Carbohydrates and related molecules
1. B phosphoglucomutase, EC 5.4.2.6
   Beta D Glucose 1 phosphate C6H11O9P => Beta D glucose 6 phosphate C6H11O9P  (cytosol)
   Genes: SGL_RS06685

Thiamine metabolism
1. 4 amino 5 hydroxymethyl 2 methylpyrimidine synthetase
   5-amino-1-(5-phospho-D-ribosyl)imidazole + 2 H+ => 4-Amino-5-hydroxymethyl-2-methylpyrimidine + Glycolaldehyde + Phosphate  (cytosol)
   Genes: thiC
2. Thiazole synthesis from xylulose
   L-Cysteine + 1-deoxy-D-xylulose + Oxidized ferredoxin + L-Tyrosine => 4-Hydroxy-benzyl alcohol + 4-Methyl-5-(2-hydroxyethyl)-thiazole + CO2 + Reduced ferredoxin + H2O + H+ + Ammonium + Pyruvate  (cytosol)
   Genes: thiO or thiS

beta-Alanine metabolism
1. Beta-Aminopropion aldehyde NAD+ oxidoreductase
   Beta-Aminopropion aldehyde + H2O + Nicotinamide adenine dinucleotide => Beta-Alanine + 2 H+ + Nicotinamide adenine dinucleotide - reduced  (cytosol)
   Genes: SGL_RS15360

Central Metabolism
1. Glycerol-3-phosphate dehydrogenase (FAD), EC 1.1.99.5, 1.1.5.3
   Flavin adenine dinucleotide oxidized + Glycerol 3-phosphate => Dihydroxyacetone phosphate + Flavin adenine dinucleotide reduced  (cytosol)
   Genes: SGL_RS11080

Urea cycle/amino group metabolism
1. Arginase, EC 3.5.3.1
   L-Arginine + H2O => Ornithine + Urea CH4N2O  (cytosol)
   Genes: SGL_RS07800

Gluconeogenesis
1. Pyruvate dehydrogenase (lipoamide), EC 1.2.4.1
   H+ + Lipoamide C8H15NOS2 + Pyruvate => S-Acetyldihydrolipoamide + CO2  (cytosol)
   Genes: SGL_RS06345
2. Pyruvate dehydrogenase (dihydrolipoamide) reversible, EC 2.3.1.168, 2.3.1.12
   S-Acetyldihydrolipoamide + Coenzyme A <=> Acetyl-CoA + Dihydrolipoamide C8H17NOS2  (cytosol)
   Genes: SGL_RS12465

Purine metabolism
1. Adenine phosphoribosyltransferase, EC 2.4.2.7
   5-Amino-1-(5-Phospho-D-ribosyl)imidazole-4-carboxamide + Diphosphate <=> C04051 + 5-Phospho-alpha-D-ribose 1-diphosphate  (cytosol)
   Genes: apt
2. Nucleoside diphosphate kinase  ATPIDP, EC 2.7.4.6
   ATP C10H12N5O13P3 + IDP C10H11N4O11P2 <=> ADP C10H12N5O10P2 + ITP C10H11N4O14P3  (cytosol)
   Genes: SGL_RS12365

Glycine, serine and threonine metabolism
1. L-serine ammonia-lyase, EC 4.3.1.15, 4.3.1.19, 4.3.1.17
   L-Serine => H+ + Ammonia + Pyruvate  (cytosol)
   Genes: ilvA

ROS Detoxification
1. Catalase, EC 1.11.1.21, 1.11.1.6
   2 Hydrogen peroxide => 2 H2O + O2  (cytosol)
   Genes: katG

Folate biosynthesis
1. Dihydroneopterin aldolase
   Dihydroneopterin => 2 Amino 4 hydroxy 6 hydroxymethyl 7 8 dihydropteridine C7H9N5O2 + Glycolaldehyde  (cytosol)
   Genes: folB
2. Dihydropteroate synthase
   2 Amino 4 hydroxy 6 hydroxymethyl 7 8 dihydropteridine C7H9N5O2 + 4-Aminobenzoate => Dihydropteroate + H2O  (cytosol)
   Genes: folP

Tryptophan metabolism
1. Aldehyde dehydrogenase (indole-3-acetaldehyde, NAD), EC 1.2.1.3
   H2O + Indole 3 acetaldehyde C10H9NO + Nicotinamide adenine dinucleotide => 2 H+ + Indole 3 acetate C10H8NO2 + Nicotinamide adenine dinucleotide - reduced  (cytosol)
   Genes: SGL_RS15360

Tetrahydrobiopterin
1. 6-pyruvoyltetrahydropterin synthase, EC 4.2.3.12
   2-Amino-4-hydroxy-6-(erythro-1,2,3-trihydroxypropyl)dihydropteridine triphosphate => 6-Pyruvoyl-5,6,7,8-tetrahydropterin + Inorganic triphosphate  (cytosol)
   Genes: SGL_RS08710

Galactoglycerolipid metabolism
1. Galactolipid galactosyltransferase(16:0/16:0)
   2 1,2-Diacyl-3-beta-D-galactosyl-sn-glycerol (n-C16) => 1,2-Diacyl-sn-glycerol (dihexadecanoyl, n-C16:0) + Digalactosyl-diacylglycerol(n-C16)  (cytosol)
   Genes: SGL_RS09310

Peptidoglycan biosynthesis
1. UDP-N-acetylmuramoyl-L-alanyl-D-glutamyl-L-lysyl-D-alanyl-D-alanine synthetase (gamma-glutamate)
   D-Alanyl-D-alanine + ATP C10H12N5O13P3 + Reduced ferredoxin + UDP-N-acetylmuramoyl-L-alanyl-gamma-D-glutamyl-L-lysine => ADP C10H12N5O10P2 + Oxidized ferredoxin + Phosphate + UDP-N-acetylmuramoyl-L-alanyl-gamma-D-glutamyl-L-lysyl-D-alanyl-D-alanine  (cytosol)
   Genes: murF

Hydrogen production
1. Bidirectional [NiFe] Hydrogenase, EC 1.12.1.5, 1.12.1.3
   H+ + Nicotinamide adenine dinucleotide phosphate - reduced <=> Hydrogen + Nicotinamide adenine dinucleotide phosphate  (cytosol)
   Genes: hoxE and SGL_RS09755 and hoxU and SGL_RS09740 and SGL_RS09725

TCA cycle
1. Pyruvate dehydrogenase (dihydrolipoamide dehydrogenase) reversible, EC 1.8.1.4
   Dihydrolipoamide C8H17NOS2 + Nicotinamide adenine dinucleotide <=> H+ + Lipoamide C8H15NOS2 + Nicotinamide adenine dinucleotide - reduced  (cytosol)
   Genes: lpdA

Cholesterol metabolism
1. Farnesyltranstransferase, EC 2.5.1.29
   Farnesyl diphosphate + Isopentenyl diphosphate => Geranylgeranyl diphosphate C20H33O7P2 + Diphosphate  (cytosol)
   Genes: SGL_RS02445

Inositol phosphate metabolism
1. Myo Inositol 1 phosphate synthase, EC 5.5.1.4
   D-Glucose 6-phosphate => 1D-myo-Inositol 1-phosphate  (cytosol)
   Genes: SGL_RS06335 or SGL_RS09150

Vitamin B6 metabolism
1. Pyridoxine oxidase, EC 1.1.3.12, 1.4.3.5
   O2 + Pyridoxine => Hydrogen peroxide + Pyridoxal  (cytosol)
   Genes: pdxH

Phenylalanine metabolism
1. Phenylpyruvate:oxygen oxidoreductase (hydroxylating,decarboxylating), EC 1.13.11.27
   O2 + Phenylpyruvate => 2-Hydroxyphenylacetate + CO2  (cytosol)
   Genes: hppD

Pyridoxine Metabolism
1. Pyridoxal oxidase, EC 1.4.3.5
   2 Hydrogen peroxide + Pyridoxamine => 2 H2O + Ammonium + 0.5 O2 + Pyridoxal  (cytosol)
   Genes: pdxH